Porphyrin and chlorophyll metabolism in Megamonas hypermegale ART12/1
Subsystem of 657316.3 (emmamglass/Bacterial_Pathogens_GENRE_Database), a genome-scale metabolic model of Megamonas hypermegale ART12/1. It holds 46 reactions and 53 genes.
The model file names no subsystems; reactions are grouped by the subsystem or pathway that their identifiers have in BiGG, VMH, KEGG or MetaCyc, so a group may be only a fragment of its pathway.
Identifiers like mhg:MHY_21740 are KEGG genes, often of other species, which seem to stand in for this genome's matching genes.

reaction | equation | compartment | EC | gene rule | PMID
precorrin-6Y:NADP+ oxidoreductase | Precorrin 6B + NADP <=> Precorrin 6A + NADPH + H+ | cytosol | 1.3.1.54 | mhg:MHY_21740 | -
Precorrin 5 <=> Precorrin 6X | H2O + S-Adenosyl-L-methionine + Precorrin 5 <=> S-Adenosyl-homocysteine + Acetate + 2 H+ + Precorrin 6A | cytosol | 2.1.1.152 | mbry:B1812_16085 | -
Uroporphyrinogen Methyltransferase | 2 S-Adenosyl-L-methionine + UroporphyrinogenIII <=> 2 S-Adenosyl-homocysteine + Precorrin 2 + H+ | cytosol | 2.1.1.107 | mfun:GXM21_10230 | -
S-Adenosyl-L-methionine:precorrin-3B C17-methyltransferase | Precorrin 3B + S-Adenosyl-L-methionine <=> Precorrin 4 + S-Adenosyl-homocysteine + 2 H+ | cytosol | 2.1.1.131 | mhg:MHY_21750 or adg:Adeg_0936 | -
precorrin-3B C17-methyltransferase | Cobalt-precorrin 3 + S-Adenosyl-L-methionine <=> Cobalt-precorrin 4 + S-Adenosyl-homocysteine + H+ | cytosol | 2.1.1.131 | mhg:MHY_21750 or adg:Adeg_0936 | -
S-Adenosyl-L-Methionine:Precorrin-7 C15-Methyltransferase (C-12-Decarboxylating) | Cobalt-precorrin 7 + S-Adenosyl-L-methionine <=> CO2 + S-Adenosyl-homocysteine + Cobalt-precorrin 8 | cytosol | 2.1.1.196 | mfun:GXM21_01420 | -
rxn07588 | S-Adenosyl-L-methionine + Cobalt-precorrin 6B <=> Cobalt-precorrin 7 + S-Adenosyl-homocysteine + H+ | cytosol | 2.1.1.-, 2.1.1.132 | mbn:Mboo_1230 or mfun:GXM21_01425 | -
S-Adenosyl-L-methionine:precorrin-4 C20-methyltransferase | S-Adenosyl-L-methionine + Precorrin 2 <=> Precorrin 3A + S-Adenosyl-homocysteine + H+ | cytosol | 2.1.1.130 | mfun:GXM21_11925 | -
S-adenosyl-L-methionine:cobalt-factor-II C20-methyltransferase | S-Adenosyl-L-methionine + Cobalt-precorrin 2 <=> Cobalt-factor III + S-Adenosyl-homocysteine + H+ | cytosol | 2.1.1.151 | mfun:GXM21_11925 | -
S-adenosyl-L-methionine:precorrin-4 C11 methyltransferase | S-Adenosyl-L-methionine + Precorrin 4 <=> Precorrin 5 + S-Adenosyl-homocysteine + H+ | cytosol | 2.1.1.133 | mhg:MHY_21780 or mfun:GXM21_01430 | -
Precorrin-4 C11-Methyltransferase | S-Adenosyl-L-methionine + Cobalt-precorrin 4 <=> Cobalt-precorrin 5 + S-Adenosyl-homocysteine | cytosol | 2.1.1.133 | mhg:MHY_21780 or mfun:GXM21_01430 | -
S-Adenosyl-L-Methionine:Cobalt-Precorrin-5B (C1)-Methyltransferase | Cobalt-precorrin 5B + S-Adenosyl-L-methionine <=> S-Adenosyl-homocysteine + H+ + Cobalt-precorrin 6 | cytosol | 2.1.1.195 | fpr:FP2_02770 or mhg:MHY_21810 or fpa:FPR_29210 or pth:PTH_0951 | -
precorrin-6A reductase | Cobalt-precorrin 6 + NADPH + 2 H+ <=> Cobalt-precorrin 6B + NADP | cytosol | 1.3.1.54 | mhg:MHY_21740 | -
Cobalt-Precorrin5A Hydrolase | H2O + Cobalt-precorrin 5 <=> H+ + Acetaldehyde + Cobalt-precorrin 5B | cytosol | 3.7.1.12 | mhg:MHY_21760 | -
precorrin-8X methylmutase | Cobalt-precorrin 8 <=> Cobyrinate + H+ | cytosol | 5.4.1.2, 5.4.99.60 | mhg:MHY_21730 | -
Cobyrinate:L-Glutamine Amido-Ligase (Adp-Forming) | 2 H2O + 2 ATP + 2 L-Glutamine + Cobyrinate <=> Cob(II)yrinate diamide + 2 ADP + 2 Phosphate + 2 L-Glutamate + 2 H+ | cytosol | 6.3.5.11 | mhg:MHY_21720 | -
Glutamate--Trna Ligase | tRNA-Glu + ATP + L-Glutamate <=> L-Glutamyl-tRNA-Glu + PPi + AMP + H+ | cytosol | 6.1.1.17, 6.1.1.24 | mhg:MHY_25040 or mfun:GXM21_08710 | -
L-Glutamate-Semialdehyde: Nadp+ Oxidoreductase(L-Glutamyl-Trna(Glu)-Forming) | NADPH + H+ + L-Glutamyl-tRNA-Glu <=> NADP + L-Glutamate1-semialdehyde + tRNA-Glu | cytosol | 1.2.1.70 | mhg:MHY_08810 | -
(S)-4-Amino-5-oxopentanoate 4,5-aminomutase | L-Glutamate1-semialdehyde <=> 5-Aminolevulinate | cytosol | 5.4.3.8 | mhg:MHY_01240 or nah:F5544_08375 | -
5-Aminolevulinate hydro-lyase(adding 5-aminolevulinate and | 2 5-Aminolevulinate => 2 H2O + H+ + Porphobilinogen | cytosol | 4.2.1.24 | mhg:MHY_08760 | -
(4-[2-carboxyethyl]-3-[carboxymethyl]pyrrol-2-yl)methyltransferase (hydrolysing) | 4 Porphobilinogen + H2O => 4 NH3 + Hydroxymethylbilane | cytosol | 2.5.1.61, 4.3.1.8 | mfun:GXM21_10235 | -
Hydroxymethylbilane hydro-lyase(cyclizing) | Hydroxymethylbilane <=> UroporphyrinogenIII + H2O | cytosol | 4.2.1.75 | mfun:GXM21_10230 | -
adenosylcobyric acid synthase (glutamine-hydrolysing) | Adenosyl cobyrinate diamide + 4 H2O + 4 ATP + 4 L-Glutamine <=> Adenosylcobyric acid + 4 ADP + 4 Phosphate + 4 L-Glutamate + 4 H+ | cytosol | 6.3.5.10 | mfun:GXM21_01460 | -
rxn06887 | 2 H2O + 2 ATP + 2 L-Glutamine + Hydrogenobyrinate <=> Hydrogenobyrinate diamide + 2 ADP + 2 Phosphate + 2 L-Glutamate + 2 H+ | cytosol | 6.3.5.9 | mhg:MHY_21720 | -
Adenosylcobinamide-Phosphate Synthase | ATP + (R)-1-Aminopropan-2-yl phosphate + Adenosylcobyric acid <=> ADP + Phosphate + H+ + Adenosyl cobinamide phosphate | cytosol | 6.3.1.10 | mhg:MHY_04210 | -
rxn04413 | Adenosyl cobinamide + GTP <=> GDP + Adenosyl cobinamide phosphate + H+ | cytosol | 2.7.1.156 | mhg:MHY_21160 | -
Adenosyl cobinamide phosphate guanyltransferase | GTP + Adenosyl cobinamide phosphate <=> Adenosylcobinamide-GDP + PPi | cytosol | 2.7.7.62 | mhg:MHY_21160 | -
Cobs | alpha-Ribazole + Adenosylcobinamide-GDP <=> Calomide + H+ + GMP | cytosol | 2.7.8.26 | mfun:GXM21_01670 | -
Atp:Cob(I)Alamin Co-Beta-Adenosyltransferase | Cbl + ATP <=> Calomide + Triphosphate | cytosol | 2.5.1.17 | mfun:GXM21_03640 or mhg:MHY_04220 or mhg:MHY_27900 | -
ATP:cobinamide Cobeta-adenosyltransferase | Cobinamide + ATP <=> Triphosphate + Adenosyl cobinamide | cytosol | 2.5.1.17 | mfun:GXM21_03640 or mhg:MHY_04220 or mhg:MHY_27900 | -
ATP:cob(I)yrinic acid-a,c-diamide Cobeta-adenosyltransferase | Cob(I)yrinate diamide + ATP <=> Adenosyl cobyrinate diamide + Triphosphate | cytosol | 2.5.1.17 | mfun:GXM21_03640 or mhg:MHY_04220 or mhg:MHY_27900 | -
Adenosyl cobinamide kinase | Adenosyl cobinamide + ATP <=> Adenosyl cobinamide phosphate + ADP + H+ | cytosol | 2.7.1.156 | mhg:MHY_21160 | -
adenosylcobyric acid:(R)-1-aminopropan-2-ol ligase (ADP-forming) | 1-Aminopropan-2-ol + ATP + Adenosylcobyric acid <=> ADP + Phosphate + H+ + Adenosyl cobinamide | cytosol | 6.3.1.10 | mhg:MHY_04210 | -
S-Adenosyl-L-methionine:uroporphyrin-III C-methyltransferase | NAD + Precorrin 2 <=> NADH + 2 H+ + Sirohydrochlorin | cytosol | 1.3.1.76 | mfun:GXM21_10245 | -
Sirohydrochlorin Ferrochelatase | Sirohydrochlorin + Fe2+ <=> Siroheme + 2 H+ | cytosol | 4.99.1.4 | mfun:GXM21_10245 | -
Anaerobic Cobalt Chelatase | Co2+ + Sirohydrochlorin <=> Cobalt-precorrin 2 + 2 H+ | cytosol | 4.99.1.3 | kal:KALB_1452 or vbc:C5Q97_14600 or mhg:MHY_04300 | -
rxn11665 | Mg-Protoporphyrin IX 13-monomethyl ester + H2O + A <=> 13(1)-Hydroxy-Mg-protoporphyrin IX 13-monomethyl ester + AH2 | cytosol | - | clb:Clo1100_3655 or vrm:44547418_01005 or kcr:Kcr_0167 or loki:Lokiarch_09730 or efal:FH779_08270 or tvu:AB849_000270 | -
rxn11666 | 13(1)-Hydroxy-Mg-protoporphyrin IX 13-monomethyl ester + A <=> 13(1)-Oxo-Mg-protoporphyrin IX 13-monomethyl ester + AH2 | cytosol | - | clb:Clo1100_3655 or vrm:44547418_01005 or kcr:Kcr_0167 or loki:Lokiarch_09730 or efal:FH779_08270 or tvu:AB849_000270 | -
rxn11667 | 13(1)-Oxo-Mg-protoporphyrin IX 13-monomethyl ester + A <=> Divinylprotochlorophyllide + AH2 | cytosol | - | clb:Clo1100_3655 or vrm:44547418_01005 or kcr:Kcr_0167 or loki:Lokiarch_09730 or efal:FH779_08270 or tvu:AB849_000270 | -
Precorrin 8X 11,12-methylmutase | Precorrin 8 + 3 H+ <=> Hydrogenobyrinate | cytosol | 5.4.1.2, 5.4.99.61 | mhg:MHY_21730 | -
Magnesium-protoporphyrin IX chelatase | Mg + Protoporphyrin + H2O + ATP <=> Mg-protoporphyrin IX + ADP + Phosphate + 3 H+ | cytosol | 6.6.1.1 | tid:Thein_1998 or abri:DFR85_08545 | -
Coproporphyrinogen-Iii:S-Adenosyl-L-Methionine Oxidoreductase(Decarboxylating) | CoproporphyrinogenIII + 2 S-Adenosyl-L-methionine <=> ProtoporphyrinogenIX + 2 5'-Deoxyadenosine + 2 CO2 + 2 L-Methionine | cytosol | 1.3.98.3, 1.3.99.22 | mfun:GXM21_03230 or grl:LPB144_08830 or mhg:MHY_08590 | -
CobT | Dimethylbenzimidazole + Nicotinate ribonucleotide <=> H+ + Niacin + alpha-Ribazole 5'-phosphate | cytosol | 2.4.2.21 | mhg:MHY_06270 or mfun:GXM21_00115 | -
alpha-ribazole 5-phosphate phosphatase | alpha-Ribazole 5'-phosphate + H2O => alpha-Ribazole + Phosphate | cytosol | 3.1.3.73 | thep:DYI95_010310 or mfun:GXM21_01665 | -
threonine-phosphate synthase | ATP + L-Threonine <=> ADP + H+ + L-Threonine phosphate | cytosol | 2.7.1.-, 2.7.1.177 | mfun:GXM21_03750 | -
L-threonine-O-3-phosphate carboxy-lyase | L-Threonine phosphate + H+ => (R)-1-Aminopropan-2-yl phosphate + CO2 | cytosol | 4.1.1.81 | mhg:MHY_16020 | -

Genes: mfun:GXM21_10230, mhg:MHY_21740, clb:Clo1100_3655, vrm:44547418_01005, kcr:Kcr_0167, loki:Lokiarch_09730, efal:FH779_08270, tvu:AB849_000270, mhg:MHY_21160, mhg:MHY_21750, adg:Adeg_0936, mfun:GXM21_10235, mhg:MHY_25040, mfun:GXM21_08710, mfun:GXM21_10245, thep:DYI95_010310, mfun:GXM21_01665, mhg:MHY_01240, nah:F5544_08375, mfun:GXM21_01420, mbn:Mboo_1230, mfun:GXM21_01425, mfun:GXM21_01670, kal:KALB_1452, vbc:C5Q97_14600, mhg:MHY_04300, mhg:MHY_08810, mfun:GXM21_11925, mhg:MHY_21780, mfun:GXM21_01430, mhg:MHY_08760, mfun:GXM21_01460, mhg:MHY_21730, fpr:FP2_02770, mhg:MHY_21810, fpa:FPR_29210, pth:PTH_0951, tid:Thein_1998, abri:DFR85_08545, mfun:GXM21_03640, mhg:MHY_04220, mhg:MHY_27900, mhg:MHY_21720, mfun:GXM21_03230, grl:LPB144_08830, mhg:MHY_08590, mhg:MHY_16020, mhg:MHY_06270, mfun:GXM21_00115, mbry:B1812_16085, mhg:MHY_04210, mfun:GXM21_03750, mhg:MHY_21760